One subsystem of Model Exported from COBRA Toolbox (emilpaulitz/PCM), a genome-scale metabolic model of an organism or community that the file does not name: 4 reactions and 5 genes.

reaction | equation | compartment | EC | gene rule | PMID
CBP synthase | H2O, water + 2 Adenosine 5-triphosphate + Glutamine + Bicarbonate → 2 Adenosine 5-diphosphate + Orthophosphate + Glutamate + 2 H+, proton + Carbamoyl phosphate | chloroplast | 6.3.5.5 | ATShahdara_1G36660 and ATShahdara_3G36900 | -
2-(Nomega-L-arginino)succinate arginine-lyase (fumarate-forming) | N-(L-Arginino)succinate ⇌ L-Arginine + 2 H+, proton + Fumarate | chloroplast | 4.3.2.1 | ATShahdara_5G19190 | -
Carbamoyl-phosphate:L-ornithine carbamoyltransferase | L-Ornithine + Carbamoyl phosphate ⇌ Orthophosphate + L-Citrulline | chloroplast | 2.1.3.3 | ATShahdara_1G67520 | -
L-Citrulline:L-aspartate ligase (AMP-forming) | Adenosine 5-triphosphate + Aspartate + L-Citrulline → Diphosphate, Pyrophosphate + Adenosine 5-monophosphate + N-(L-Arginino)succinate | chloroplast | 6.3.4.5 | ATShahdara_4G31750 | -

Subsystem: MetaCyc:L-arginine biosynthesis I (via L-ornithine)